A KEGG organism pathway
Organism: Allofrancisella frigidaquae (Prokaryotes > Bacteria > other Gammaproteobacteria > Allofrancisella)
Projected from a reference pathway through KEGG orthologs, so not all of it need apply to this organism.
Only part of this genome's gene assignments is listed here. (part 4 of 4)

Further reactions
- P1,P4-Bis(5'-adenosyl)tetraphosphate <=> ADP. P1,P4-Bis(5'-adenosyl)tetraphosphate + H2O <=> 2 ADP (R00125, EC 3.6.1.41). Catalysed by bis(5'-nucleosyl)-tetraphosphatase (symmetrical): E3E15_05235.
- Adenosine <=> Adenine. Adenosine + Orthophosphate <=> Adenine + alpha-D-Ribose 1-phosphate (R01561, EC 2.4.2.1). Catalysed by purine-nucleoside phosphorylase: deoD; purine-nucleoside/S-methyl-5'-thioadenosine phosphorylase / adenosine deaminase: pgeF.
- AMP <=> Adenine. AMP + Diphosphate <=> Adenine + 5-Phospho-alpha-D-ribose 1-diphosphate (R00190, EC 2.4.2.7). Catalysed by adenine phosphoribosyltransferase: E3E15_07585.
- dATP <=> dADP. dATP + Pyruvate <=> dADP + Phosphoenolpyruvate (R01138, EC 2.7.1.40). Catalysed by pyruvate kinase: pyk.
- dADP <=> dAMP. ATP + dAMP <=> ADP + dADP (R01547, EC 2.7.4.3). Catalysed by adenylate kinase: E3E15_03615.
- Deoxyadenosine <=> Deoxyinosine. Deoxyadenosine + H2O <=> Deoxyinosine + Ammonia (R02556, EC 3.5.4.4). Catalysed by adenosine deaminase: add.
- Deoxyadenosine <=> Adenine. Deoxyadenosine + Orthophosphate <=> Adenine + 2-Deoxy-D-ribose 1-phosphate (R02557, EC 2.4.2.1). Catalysed by purine-nucleoside phosphorylase: deoD.
- 1-(5'-Phosphoribosyl)-5-amino-4-imidazolecarboxamide <=> 5-Amino-4-imidazolecarboxyamide. 1-(5'-Phosphoribosyl)-5-amino-4-imidazolecarboxamide + Diphosphate <=> 5-Amino-4-imidazolecarboxyamide + 5-Phospho-alpha-D-ribose 1-diphosphate (R04378, EC 2.4.2.7). Catalysed by adenine phosphoribosyltransferase: E3E15_07585.
- Hypoxanthine <=> Deoxyinosine. Deoxyinosine + Orthophosphate <=> Hypoxanthine + 2-Deoxy-D-ribose 1-phosphate (R02748, EC 2.4.2.1). Catalysed by purine-nucleoside phosphorylase: deoD.
- IMP <=> Hypoxanthine. IMP + Diphosphate <=> Hypoxanthine + 5-Phospho-alpha-D-ribose 1-diphosphate (R01132, EC 2.4.2.8). Catalysed by hypoxanthine phosphoribosyltransferase: hpt.
- Dimethylallyl diphosphate <=> tRNA containing 6-isopentenyladenosine. Dimethylallyl diphosphate + tRNA adenine <=> Diphosphate + tRNA containing 6-isopentenyladenosine (R01122, EC 2.5.1.75). Catalysed by tRNA dimethylallyltransferase: miaA (E3E15_04790).
- D-Fructose <=> D-Fructose 6-phosphate. ATP + D-Fructose <=> ADP + D-Fructose 6-phosphate (R00760, EC 2.7.1.4). Catalysed by fructokinase: E3E15_02285.
- D-Fructose 1-phosphate <=> Glycerone phosphate. D-Fructose 1-phosphate <=> Glycerone phosphate + D-Glyceraldehyde (R02568, EC 4.1.2.13). Catalysed by fructose-bisphosphate aldolase, class II: E3E15_05835.
- beta-D-Glucose <=> beta-D-Glucose 6-phosphate. ATP + beta-D-Glucose <=> ADP + beta-D-Glucose 6-phosphate (R01600, EC 2.7.1.2). Catalysed by glucokinase: glk.
- Cytidine <=> Uridine. Cytidine + H2O <=> Uridine + Ammonia (R01878, EC 3.5.4.5). Catalysed by cytidine deaminase: cdd (E3E15_02350).
- Uracil <=> Cytosine. Cytosine + H2O <=> Uracil + Ammonia (R00974, EC 3.5.4.1). Catalysed by cytosine/creatinine deaminase: E3E15_03135.
- CMP <=> Cytidine. ATP + Cytidine <=> ADP + CMP (R00513, EC 2.7.1.48). Catalysed by uridine kinase: E3E15_05070.
- CMP <=> Cytidine. UTP + Cytidine <=> UDP + CMP (R00516). Catalysed by uridine kinase: E3E15_05070.
- CMP <=> Cytidine. GTP + Cytidine <=> GDP + CMP (R00517, EC 2.7.1.48). Catalysed by uridine kinase: E3E15_05070.
- CMP <=> Cytidine. dATP + Cytidine <=> dADP + CMP (R01548). Catalysed by uridine kinase: E3E15_05070.
- CMP <=> Cytidine. dGTP + Cytidine <=> dGDP + CMP (R02091). Catalysed by uridine kinase: E3E15_05070.
- CMP <=> Cytidine. dCTP + Cytidine <=> dCDP + CMP (R02371). Catalysed by uridine kinase: E3E15_05070.
- CMP <=> Cytidine. dUTP + Cytidine <=> dUDP + CMP (R02372). Catalysed by uridine kinase: E3E15_05070.
- CDP <=> CMP. ATP + CMP <=> ADP + CDP (R00512, EC 2.7.4.25). Catalysed by CMP/dCMP kinase: cmk (E3E15_04670).
- dCTP <=> dUTP. dCTP + H2O <=> dUTP + Ammonia (R02325, EC 3.5.4.13). Catalysed by dCTP deaminase: E3E15_03885.
- dUDP <=> dUMP. ATP + dUMP <=> ADP + dUDP (R02098, EC 2.7.4.9). Catalysed by dTMP kinase: E3E15_06535.
- L-Serine <=> Dehydroalanine. L-Serine <=> Dehydroalanine + H2O (R00590, EC 4.3.1.17). Catalysed by L-serine dehydratase: E3E15_02570.
- L-Serine <=> 5,10-Methylenetetrahydromethanopterin. L-Serine + 5,6,7,8-Tetrahydromethanopterin <=> 5,10-Methylenetetrahydromethanopterin + Glycine + H2O (R09099, EC 2.1.2.1). Catalysed by glycine hydroxymethyltransferase: E3E15_02790.
- Chitin <=> N-Acetyl-D-glucosamine. Chitin + H2O <=> N-Acetyl-D-glucosamine + Chitin (R01206, EC 3.2.1.14). Catalysed by chitinase: E3E15_00015, E3E15_02190.
- Chitin <=> Chitobiose. Chitin + H2O <=> Chitobiose + Chitin (R02334, EC 3.2.1.14). Catalysed by chitinase: E3E15_00015, E3E15_02190.
- Chitobiose <=> N-Acetyl-D-glucosamine. Chitobiose + H2O <=> 2 N-Acetyl-D-glucosamine (R00022, EC 3.2.1.52). Catalysed by beta-N-acetylhexosaminidase: E3E15_03980.
- Uroporphyrinogen I <=> Coproporphyrinogen I. Uroporphyrinogen I <=> Coproporphyrinogen I + 4 CO2 (R04972, EC 4.1.1.37). Catalysed by uroporphyrinogen decarboxylase: E3E15_00765.
- Heme <=> Heme O. Heme + H2O + trans,trans-Farnesyl diphosphate <=> Heme O + Diphosphate (R07411, EC 2.5.1.141). Catalysed by heme o synthase: cyoE (E3E15_07540).
- Hydroxyproline <=> L-1-Pyrroline-3-hydroxy-5-carboxylate. Hydroxyproline + NAD+ <=> L-1-Pyrroline-3-hydroxy-5-carboxylate + NADH + H+ (R03291, EC 1.5.1.2). Catalysed by pyrroline-5-carboxylate reductase: E3E15_01510.
- Hydroxyproline <=> L-1-Pyrroline-3-hydroxy-5-carboxylate. Hydroxyproline + NADP+ <=> L-1-Pyrroline-3-hydroxy-5-carboxylate + NADPH + H+ (R03293, EC 1.5.1.2). Catalysed by pyrroline-5-carboxylate reductase: E3E15_01510.
- alpha-D-Ribose 1-phosphate <=> D-Ribose 5-phosphate (R01057, EC 5.4.2.2, 5.4.2.7). Catalysed by phosphopentomutase: E3E15_06550; phosphomannomutase / phosphoglucomutase: E3E15_01325.
- UMP <=> Uracil. UMP + Diphosphate <=> Uracil + 5-Phospho-alpha-D-ribose 1-diphosphate (R00966, EC 2.4.2.9). Catalysed by uracil phosphoribosyltransferase: E3E15_01970.
- UMP <=> Uridine. UTP + Uridine <=> UDP + UMP (R00967). Catalysed by uridine kinase: E3E15_05070.
- UMP <=> Uridine. GTP + Uridine <=> GDP + UMP (R00968, EC 2.7.1.48). Catalysed by uridine kinase: E3E15_05070.
- UMP <=> Uridine. ITP + Uridine <=> IDP + UMP (R00970). Catalysed by uridine kinase: E3E15_05070.
- UMP <=> Uridine. dGTP + Uridine <=> dGDP + UMP (R01880). Catalysed by uridine kinase: E3E15_05070.
- UMP <=> Uridine. dTTP + Uridine <=> dTDP + UMP (R02097). Catalysed by uridine kinase: E3E15_05070.
- UMP <=> Uridine. dCTP + Uridine <=> dCDP + UMP (R02327). Catalysed by uridine kinase: E3E15_05070.
- UMP <=> Uridine. dUTP + Uridine <=> dUDP + UMP (R02332). Catalysed by uridine kinase: E3E15_05070.
- Thiamin diphosphate <=> Thiamin monophosphate. Thiamin diphosphate + H2O <=> Thiamin monophosphate + Orthophosphate (R00615, EC 3.6.1.-). Catalysed by ribosome biogenesis GTPase / thiamine phosphate phosphatase: rsgA.
- Thiamin diphosphate <=> Thiamin triphosphate. Thiamin diphosphate + ADP <=> Thiamin triphosphate + AMP (R11319, EC 2.7.4.3). Catalysed by adenylate kinase: E3E15_03615.
- 1-Phosphatidyl-D-myo-inositol <=> Inositol 1-phosphate. 1-Phosphatidyl-D-myo-inositol + H2O <=> Inositol 1-phosphate + 1,2-Diacyl-sn-glycerol (R03332, EC 4.6.1.13). Catalysed by 1-phosphatidylinositol phosphodiesterase: E3E15_03985.
- Inositol 1-phosphate <=> myo-Inositol. Inositol 1-phosphate + H2O <=> myo-Inositol + Orthophosphate (R01185, EC 3.1.3.25). Catalysed by myo-inositol-1(or 4)-monophosphatase: E3E15_04970.
- Menaquinone <=> Menaquinol. Menaquinone + H+ + NADH <=> Menaquinol + NAD+ (R02964, EC 1.6.5.2). Catalysed by NAD(P)H dehydrogenase (quinone): wrbA (E3E15_07105).
- 2-Polyprenyl-6-methoxyphenol <=> 2-Polyprenyl-6-methoxy-1,4-benzoquinone. 2-Polyprenyl-6-methoxyphenol + Oxygen <=> 2-Polyprenyl-6-methoxy-1,4-benzoquinone + H2O (R08773, EC 1.14.13.-). Catalysed by 2-octaprenyl-6-methoxyphenol hydroxylase: E3E15_03115.
- 2-Polyprenyl-6-methoxy-1,4-benzoquinone <=> 2-Polyprenyl-3-methyl-6-methoxy-1,4-benzoquinone. 2-Polyprenyl-6-methoxy-1,4-benzoquinone + S-Adenosyl-L-methionine <=> 2-Polyprenyl-3-methyl-6-methoxy-1,4-benzoquinone + S-Adenosyl-L-homocysteine (R08774). Catalysed by demethylmenaquinone methyltransferase / 2-methoxy-6-polyprenyl-1,4-benzoquinol methylase: ubiE.
- 2-Polyprenyl-3-methyl-6-methoxy-1,4-benzoquinone <=> 2-Polyprenyl-3-methyl-5-hydroxy-6-methoxy-1,4-benzoquinone. 2-Polyprenyl-3-methyl-6-methoxy-1,4-benzoquinone + Reduced acceptor + Oxygen <=> 2-Polyprenyl-3-methyl-5-hydroxy-6-methoxy-1,4-benzoquinone + Acceptor + H2O (R08775, EC 1.14.13.-). Catalysed by 3-demethoxyubiquinol 3-hydroxylase: coq7.
- Links Ubiquinol and Ubiquinone. 2 Ubiquinol + Oxygen + 4 H+ <=> 2 Ubiquinone + 2 H2O + 4 H+ (R11325, EC 7.1.1.7). Catalysed by cytochrome bd ubiquinol oxidase subunit I: E3E15_01065, E3E15_07040; cytochrome bd ubiquinol oxidase subunit II: E3E15_01060, cydB (E3E15_07045).
- Links Ubiquinol and Ubiquinone. 2 Ubiquinol + Oxygen + 8 H+ <=> 2 Ubiquinone + 2 H2O + 8 H+ (R11335, EC 7.1.1.3). Catalysed by cytochrome o ubiquinol oxidase subunit II: cyoA (E3E15_07560); cytochrome o ubiquinol oxidase subunit I: cyoB (E3E15_07555).
- meso-2,6-Diaminoheptanedioate <=> UDP-N-acetylmuramoyl-L-alanyl-gamma-D-glutamyl-meso-2,6-diaminopimelate. ATP + UDP-N-acetylmuramoyl-L-alanyl-D-glutamate + meso-2,6-Diaminoheptanedioate <=> ADP + Orthophosphate + UDP-N-acetylmuramoyl-L-alanyl-gamma-D-glutamyl-meso-2,6-diaminopimelate (R02788, EC 6.3.2.13). Catalysed by UDP-N-acetylmuramoyl-L-alanyl-D-glutamate--2,6-diaminopimelate ligase: E3E15_03060.
- UDP-N-acetylmuramoyl-L-alanyl-gamma-D-glutamyl-meso-2,6-diaminopimelate <=> UDP-N-acetylmuramoyl-L-alanyl-D-glutamyl-6-carboxy-L-lysyl-D-alanyl-D-alanine. ATP + UDP-N-acetylmuramoyl-L-alanyl-gamma-D-glutamyl-meso-2,6-diaminopimelate + D-Alanyl-D-alanine <=> ADP + Orthophosphate + UDP-N-acetylmuramoyl-L-alanyl-D-glutamyl-6-carboxy-L-lysyl-D-alanyl-D-alanine (R04617, EC 6.3.2.10). Catalysed by UDP-N-acetylmuramoyl-tripeptide--D-alanyl-D-alanine ligase: murF (E3E15_05750).
- UDP-N-acetylmuramoyl-L-alanyl-D-glutamyl-6-carboxy-L-lysyl-D-alanyl-D-alanine <=> Undecaprenyl-diphospho-N-acetylmuramoyl-L-alanyl-D-glutamyl-meso-2,6-diaminopimeloyl-D-alanyl-D-alanine. UDP-N-acetylmuramoyl-L-alanyl-D-glutamyl-6-carboxy-L-lysyl-D-alanyl-D-alanine + di-trans,poly-cis-Undecaprenyl phosphate <=> UMP + Undecaprenyl-diphospho-N-acetylmuramoyl-L-alanyl-D-glutamyl-meso-2,6-diaminopimeloyl-D-alanyl-D-alanine (R05630, EC 2.7.8.13). Catalysed by phospho-N-acetylmuramoyl-pentapeptide-transferase: E3E15_01770.
- Undecaprenyl-diphospho-N-acetylmuramoyl-L-alanyl-D-glutamyl-meso-2,6-diaminopimeloyl-D-alanyl-D-alanine <=> Undecaprenyl-diphospho-N-acetylmuramoyl-(N-acetylglucosamine)-L-alanyl-D-glutamyl-meso-2,6-diaminopimeloyl-D-alanyl-D-alanine. Undecaprenyl-diphospho-N-acetylmuramoyl-L-alanyl-D-glutamyl-meso-2,6-diaminopimeloyl-D-alanyl-D-alanine + UDP-N-acetyl-alpha-D-glucosamine <=> Undecaprenyl-diphospho-N-acetylmuramoyl-(N-acetylglucosamine)-L-alanyl-D-glutamyl-meso-2,6-diaminopimeloyl-D-alanyl-D-alanine + UDP (R05032, EC 2.4.1.227). Catalysed by UDP-N-acetylglucosamine--N-acetylmuramyl-(pentapeptide) pyrophosphoryl-undecaprenol N-acetylglucosamine transferase: murG (E3E15_02905).
- Nicotinate D-ribonucleotide <=> Nicotinate. Nicotinate D-ribonucleotide + Diphosphate + ADP + Orthophosphate <=> Nicotinate + 5-Phospho-alpha-D-ribose 1-diphosphate + ATP + H2O + H+ (R01724, EC 6.3.4.21). Catalysed by nicotinate phosphoribosyltransferase: E3E15_05920.
- Nicotinate D-ribonucleoside <=> Nicotinate. Nicotinate D-ribonucleoside + Orthophosphate <=> Nicotinate + alpha-D-Ribose 1-phosphate + H+ (R02295, EC 2.4.2.1). Catalysed by purine-nucleoside phosphorylase: deoD.
- NAD+ <=> NADP+. ATP + NAD+ <=> ADP + NADP+ (R00104, EC 2.7.1.23). Catalysed by NAD+ kinase: E3E15_02030.
- NAD+ <=> NADP+. NADPH + NAD+ <=> NADP+ + NADH (R00112, EC 1.6.1.1). Catalysed by NAD(P) transhydrogenase: E3E15_03460.
- dGDP <=> dGTP. dGTP + Pyruvate <=> dGDP + Phosphoenolpyruvate (R01858, EC 2.7.1.40). Catalysed by pyruvate kinase: pyk.
- dGDP <=> dGMP. ATP + dGMP <=> ADP + dGDP (R02090, EC 2.7.4.8). Catalysed by guanylate kinase: E3E15_04480.
- dCDP <=> dCMP. ATP + dCMP <=> ADP + dCDP (R01665, EC 2.7.4.25). Catalysed by CMP/dCMP kinase: cmk.
- L-Alanine <=> D-Alanine (R00401, EC 5.1.1.1). Catalysed by alanine racemase: alr (E3E15_02535).
- Indole <=> L-Tryptophan. L-Serine + Indole <=> L-Tryptophan + H2O (R00674, EC 4.2.1.20). Catalysed by tryptophan synthase alpha chain: trpA; tryptophan synthase beta chain: trpB.
- Pyridoxamine phosphate <=> Pyridoxamine. ATP + Pyridoxamine <=> ADP + Pyridoxamine phosphate (R02493, EC 2.7.1.35). Catalysed by pyridoxine kinase: E3E15_07520.
- Thymidine <=> dTMP. ATP + Thymidine <=> ADP + dTMP (R01567, EC 2.7.1.21). Catalysed by thymidine kinase: E3E15_04305.
- 7,8-Diaminononanoate <=> 8-Amino-7-(carboxyamino)nonanoate. 7,8-Diaminononanoate + CO2 <=> 8-Amino-7-(carboxyamino)nonanoate (R12933, EC 6.3.3.3). Catalysed by dethiobiotin synthetase: bioD.
- 3-Hydroxypimeloyl-CoA <=> 3-Oxopimeloyl-CoA. 3-Hydroxypimeloyl-CoA + NAD+ <=> 3-Oxopimeloyl-CoA + NADH + H+ (R05305, EC 1.1.1.35). Catalysed by 3-hydroxyacyl-CoA dehydrogenase: E3E15_01925.
- 3-Oxopimeloyl-CoA <=> Glutaryl-CoA. 3-Oxopimeloyl-CoA + CoA <=> Glutaryl-CoA + Acetyl-CoA (R05586, EC 2.3.1.16). Catalysed by acetyl-CoA acyltransferase: E3E15_01920.
- Biotin <=> Biotinyl-5'-AMP. ATP + Biotin <=> Diphosphate + Biotinyl-5'-AMP (R01074, EC 6.3.4.15). Catalysed by BirA family transcriptional regulator, biotin operon repressor / biotin---[acetyl-CoA-carboxylase] ligase: E3E15_04475, E3E15_05265.
- Biotinyl-5'-AMP <=> Holo-[carboxylase]. Biotinyl-5'-AMP + Apo-[carboxylase] <=> AMP + Holo-[carboxylase] (R05145, EC 6.3.4.15). Catalysed by BirA family transcriptional regulator, biotin operon repressor / biotin---[acetyl-CoA-carboxylase] ligase: E3E15_04475, E3E15_05265.
- HCO3- <=> CO2. HCO3- + H+ <=> CO2 + H2O (R10092, EC 4.2.1.1). Catalysed by carbonic anhydrase: E3E15_04830.
- Tetrahydrobiopterin <=> 7,8-Dihydrobiopterin. Tetrahydrobiopterin + NADP+ <=> 7,8-Dihydrobiopterin + NADPH + H+ (R11765, EC 1.5.1.3). Catalysed by dihydrofolate reductase: E3E15_07030.
- L-Ornithine <=> L-Proline. L-Ornithine <=> L-Proline + Ammonia (R00671, EC 4.3.1.12). Catalysed by ornithine cyclodeaminase: E3E15_03025.
- L-2,4-Diaminobutanoate <=> 1,3-Diaminopropane. L-2,4-Diaminobutanoate <=> 1,3-Diaminopropane + CO2 (R07650, EC 4.1.1.86). Catalysed by L-2,4-diaminobutyrate decarboxylase: E3E15_00645.
- 5-Oxoproline <=> L-Glutamate. ATP + 5-Oxoproline + 2 H2O <=> ADP + Orthophosphate + L-Glutamate (R00251, EC 3.5.2.9). Catalysed by 5-oxoprolinase (ATP-hydrolysing) subunit B: E3E15_07695.
- Propanoate <=> Propanoyl-CoA. ATP + Propanoate + CoA <=> AMP + Diphosphate + Propanoyl-CoA (R00925, EC 6.2.1.1). Catalysed by acetyl-CoA synthetase: acs.
- Propanoate <=> Propanoyl phosphate. ATP + Propanoate <=> ADP + Propanoyl phosphate (R01353, EC 2.7.2.1). Catalysed by acetate kinase: E3E15_07235.
- myo-Inositol 4-phosphate <=> myo-Inositol. myo-Inositol 4-phosphate + H2O <=> myo-Inositol + Orthophosphate (R01186, EC 3.1.3.25). Catalysed by myo-inositol-1(or 4)-monophosphatase: E3E15_04970.
- Creatinine <=> N-Methylhydantoin. Creatinine + H2O <=> N-Methylhydantoin + Ammonia (R02922, EC 3.5.4.21). Catalysed by cytosine/creatinine deaminase: E3E15_03135.
- L-Glutamate 5-semialdehyde <=> L-Glutamate. L-Glutamate 5-semialdehyde + NAD+ + H2O <=> L-Glutamate + NADH + H+ (R00245, EC 1.2.1.88). Catalysed by RHH-type transcriptional regulator, proline utilization regulon repressor / proline dehydrogenase / delta 1-pyrroline-5-carboxylate dehydrogenase: putA.
- sn-Glycerol 3-phosphate <=> Glycerone phosphate. sn-Glycerol 3-phosphate + NAD+ <=> Glycerone phosphate + NADH + H+ (R00842, EC 1.1.1.94). Catalysed by glycerol-3-phosphate dehydrogenase (NAD(P)+): E3E15_05450.
- sn-Glycerol 3-phosphate <=> Glycerone phosphate. sn-Glycerol 3-phosphate + NADP+ <=> Glycerone phosphate + NADPH + H+ (R00844, EC 1.1.1.94). Catalysed by glycerol-3-phosphate dehydrogenase (NAD(P)+): E3E15_05450.
- sn-Glycerol 3-phosphate <=> Glycerol. ATP + Glycerol <=> ADP + sn-Glycerol 3-phosphate (R00847, EC 2.7.1.30). Catalysed by glycerol kinase: glpK (E3E15_06505).
- sn-Glycerol 3-phosphate <=> Glycerone phosphate. sn-Glycerol 3-phosphate + FAD <=> Glycerone phosphate + FADH2 (R00848, EC 1.1.5.3). Catalysed by glycerol-3-phosphate dehydrogenase: E3E15_06500.
- sn-Glycerol 3-phosphate <=> 1-Acyl-sn-glycerol 3-phosphate. Acyl phosphate + sn-Glycerol 3-phosphate <=> 1-Acyl-sn-glycerol 3-phosphate + Orthophosphate (R12241, EC 2.3.1.275). Catalysed by acyl phosphate:glycerol-3-phosphate acyltransferase: E3E15_04890.
- N-Acetyl-D-glucosamine 6-phosphate <=> D-Glucosamine 6-phosphate. N-Acetyl-D-glucosamine 6-phosphate + H2O <=> D-Glucosamine 6-phosphate + Acetate (R02059, EC 3.5.1.25). Catalysed by N-acetylglucosamine-6-phosphate deacetylase: nagA (E3E15_04265).
- N-Acetyl-D-glucosamine 6-phosphate <=> N-Acetylmuramic acid 6-phosphate. (R)-Lactate + N-Acetyl-D-glucosamine 6-phosphate <=> N-Acetylmuramic acid 6-phosphate + H2O (R08555, EC 4.2.1.126). Catalysed by N-acetylmuramic acid 6-phosphate etherase: murQ (E3E15_01275).
- 1-Aminocyclopropane-1-carboxylate <=> 2-Oxobutanoate. 1-Aminocyclopropane-1-carboxylate + H2O <=> 2-Oxobutanoate + Ammonia (R00997, EC 3.5.99.7). Catalysed by 1-aminocyclopropane-1-carboxylate deaminase: E3E15_03470.
- Taurocholate <=> Cholic acid. Taurocholate + H2O <=> Cholic acid + Taurine (R02797, EC 3.5.1.24). Catalysed by choloylglycine hydrolase: E3E15_03970.
- Glycocholate <=> Cholic acid. Glycocholate + H2O <=> Cholic acid + Glycine (R05835, EC 3.5.1.24). Catalysed by choloylglycine hydrolase: E3E15_03970.
- CDP-diacylglycerol <=> Phosphatidylglycerophosphate. CDP-diacylglycerol + sn-Glycerol 3-phosphate <=> CMP + Phosphatidylglycerophosphate (R01801, EC 2.7.8.5). Catalysed by CDP-diacylglycerol---glycerol-3-phosphate 3-phosphatidyltransferase: pgsA (E3E15_06990).
- Cardiolipin <=> Phosphatidylglycerol. 2 Phosphatidylglycerol <=> Cardiolipin + Glycerol (R07390, EC 2.7.8.-). Catalysed by cardiolipin synthase A/B: cls (E3E15_03895).
- D-Glucose 6-phosphate <=> D-Glucose. ATP + D-Glucose <=> ADP + D-Glucose 6-phosphate (R00299, EC 2.7.1.2). Catalysed by glucokinase: glk.
- D-Glucose 6-phosphate <=> D-Fructose 6-phosphate (R00771, EC 5.3.1.9). Catalysed by glucose-6-phosphate isomerase: E3E15_02420.
- Cys-Gly <=> Glycine + L-Cysteine. Cys-Gly + H2O <=> L-Cysteine + Glycine (R00899, EC 3.4.11.1). Catalysed by leucyl aminopeptidase: E3E15_02405, E3E15_03765.
- R-S-Cysteinylglycine <=> S-Substituted L-cysteine. R-S-Cysteinylglycine + H2O <=> S-Substituted L-cysteine + Glycine (R04951, EC 3.4.11.1). Catalysed by leucyl aminopeptidase: E3E15_02405, E3E15_03765.
- Glutathione disulfide <=> Glutathione. 2 Glutathione + NADP+ <=> Glutathione disulfide + NADPH + H+ (R00115, EC 1.8.1.7). Catalysed by glutathione reductase (NADPH): gorA (E3E15_04195).
- Glutathione disulfide <=> Glutathione. Hydrogen peroxide + 2 Glutathione <=> Glutathione disulfide + 2 H2O (R00274, EC 1.11.1.9). Catalysed by glutathione peroxidase: E3E15_03735.
- 4-Hydroxy-2-oxoglutarate <=> Glyoxylate. 4-Hydroxy-2-oxoglutarate <=> Pyruvate + Glyoxylate (R00470, EC 4.1.3.42). Catalysed by 2-dehydro-3-deoxyphosphogluconate aldolase / (4S)-4-hydroxy-2-oxoglutarate aldolase: eda.
- L-Asparagine <=> L-Aspartate. L-Asparagine + H2O <=> L-Aspartate + Ammonia (R00485, EC 3.5.1.1). Catalysed by L-asparaginase: ansA (E3E15_04835); L-asparaginase / beta-aspartyl-peptidase: E3E15_04700.
- ITP <=> IMP. ITP + H2O <=> IMP + Diphosphate (R00720, EC 3.6.1.66). Catalysed by XTP/dITP diphosphohydrolase: rdgB.
- ITP <=> IDP. ATP + IDP <=> ADP + ITP (R00722, EC 2.7.4.6). Catalysed by nucleoside-diphosphate kinase: E3E15_06815.
- 2-Oxosuccinamate <=> Oxaloacetate. 2-Oxosuccinamate + H2O <=> Oxaloacetate + Ammonia (R00348, EC 3.5.1.3). Catalysed by omega-amidase: E3E15_02105.
- Acyl-[acyl-carrier protein] <=> trans-2,3-Dehydroacyl-[acyl-carrier protein]. Acyl-[acyl-carrier protein] + NADP+ <=> trans-2,3-Dehydroacyl-[acyl-carrier protein] + NADPH + H+ (R01404, EC 1.3.1.10). Catalysed by enoyl-[acyl-carrier protein] reductase I: E3E15_04730.
- 5-Methylcytosine <=> Thymine. 5-Methylcytosine + H2O <=> Thymine + Ammonia (R01411, EC 3.5.4.1). Catalysed by cytosine/creatinine deaminase: E3E15_03135.
- (R)-S-Lactoylglutathione <=> (R)-Lactate. (R)-S-Lactoylglutathione + H2O <=> Glutathione + (R)-Lactate (R01736, EC 3.1.2.6). Catalysed by hydroxyacylglutathione hydrolase: E3E15_02145.
- Nicotinamide-beta-riboside <=> Nicotinamide. Nicotinamide-beta-riboside + Orthophosphate <=> Nicotinamide + alpha-D-Ribose 1-phosphate (R02294, EC 2.4.2.1). Catalysed by purine-nucleoside phosphorylase: deoD.
- Nicotinamide D-ribonucleotide <=> NAD+. ATP + Nicotinamide D-ribonucleotide <=> Diphosphate + NAD+ (R00137, EC 2.7.7.1). Catalysed by bifunctional NMN adenylyltransferase/nudix hydrolase: E3E15_01675.
- Nicotinamide D-ribonucleotide <=> Nicotinamide. Nicotinamide D-ribonucleotide + Diphosphate <=> Nicotinamide + 5-Phospho-alpha-D-ribose 1-diphosphate (R01271, EC 2.4.2.12). Catalysed by nicotinamide phosphoribosyltransferase: E3E15_01595.
- Deoxycytidine <=> Deoxyuridine. Deoxycytidine + H2O <=> Deoxyuridine + Ammonia (R02485, EC 3.5.4.5). Catalysed by cytidine deaminase: cdd.
- Deoxyuridine <=> dUMP. ATP + Deoxyuridine <=> ADP + dUMP (R02099, EC 2.7.1.21). Catalysed by thymidine kinase: E3E15_04305.
- Deoxyuridine <=> Uracil. Deoxyuridine + Orthophosphate <=> Uracil + 2-Deoxy-D-ribose 1-phosphate (R02484, EC 2.4.2.3, 2.4.2.1). Catalysed by uridine phosphorylase: E3E15_02355; purine-nucleoside phosphorylase: deoD.
- (R)-S-Lactoylglutathione <=> Methylglyoxal. (R)-S-Lactoylglutathione <=> Glutathione + Methylglyoxal (R02530, EC 4.4.1.5). Catalysed by lactoylglutathione lyase: gloA (E3E15_04750).
- beta-D-Fructose 6-phosphate <=> alpha-D-Glucose 6-phosphate. alpha-D-Glucose 6-phosphate <=> beta-D-Fructose 6-phosphate (R02740, EC 5.3.1.9). Catalysed by glucose-6-phosphate isomerase: E3E15_02420.
- 2-Deoxy-D-ribose 1-phosphate <=> 2-Deoxy-D-ribose 5-phosphate (R02749, EC 5.4.2.7). Catalysed by phosphopentomutase: E3E15_06550.
- 2-Deoxy-D-ribose 5-phosphate <=> D-Glyceraldehyde 3-phosphate. 2-Deoxy-D-ribose 5-phosphate <=> D-Glyceraldehyde 3-phosphate + Acetaldehyde (R01066, EC 4.1.2.4). Catalysed by deoxyribose-phosphate aldolase: deoC (E3E15_06545).
- 3-Oxoacyl-[acyl-carrier protein] <=> (3R)-3-Hydroxyacyl-[acyl-carrier protein]. (3R)-3-Hydroxyacyl-[acyl-carrier protein] + NADP+ <=> 3-Oxoacyl-[acyl-carrier protein] + NADPH + H+ (R02767, EC 1.1.1.100). Catalysed by 3-oxoacyl-[acyl-carrier protein] reductase: fabG.
- (3R)-3-Hydroxyacyl-[acyl-carrier protein] <=> trans-2,3-Dehydroacyl-[acyl-carrier protein]. (3R)-3-Hydroxyacyl-[acyl-carrier protein] <=> trans-2,3-Dehydroacyl-[acyl-carrier protein] + H2O (R10208, EC 4.2.1.59). Catalysed by 3-hydroxyacyl-[acyl-carrier-protein] dehydratase: fabZ.
- UDP-N-acetylmuramoyl-L-alanine <=> UDP-N-acetylmuramoyl-L-alanyl-D-glutamate. ATP + UDP-N-acetylmuramoyl-L-alanine + D-Glutamate <=> ADP + Orthophosphate + UDP-N-acetylmuramoyl-L-alanyl-D-glutamate (R02783, EC 6.3.2.9). Catalysed by UDP-N-acetylmuramoylalanine--D-glutamate ligase: murD (E3E15_01775).
- UDP-N-acetylmuramoyl-L-alanyl-gamma-D-glutamyl-L-lysine <=> UDPMurNAc(oyl-L-Ala-D-gamma-Glu-L-Lys-D-Ala-D-Ala). ATP + UDP-N-acetylmuramoyl-L-alanyl-gamma-D-glutamyl-L-lysine + D-Alanyl-D-alanine <=> ADP + Orthophosphate + UDPMurNAc(oyl-L-Ala-D-gamma-Glu-L-Lys-D-Ala-D-Ala) (R04573, EC 6.3.2.10). Catalysed by UDP-N-acetylmuramoyl-tripeptide--D-alanyl-D-alanine ligase: murF.
- UDPMurNAc(oyl-L-Ala-D-gamma-Glu-L-Lys-D-Ala-D-Ala) <=> MurAc(oyl-L-Ala-D-gamma-Glu-L-Lys-D-Ala-D-Ala)-diphospho-undecaprenol. UDPMurNAc(oyl-L-Ala-D-gamma-Glu-L-Lys-D-Ala-D-Ala) + di-trans,poly-cis-Undecaprenyl phosphate <=> UMP + MurAc(oyl-L-Ala-D-gamma-Glu-L-Lys-D-Ala-D-Ala)-diphospho-undecaprenol (R05629, EC 2.7.8.13). Catalysed by phospho-N-acetylmuramoyl-pentapeptide-transferase: E3E15_01770.
- MurAc(oyl-L-Ala-D-gamma-Glu-L-Lys-D-Ala-D-Ala)-diphospho-undecaprenol <=> Undecaprenyl-diphospho-N-acetylmuramoyl-(N-acetylglucosamine)-L-alanyl-gamma-D-glutamyl-L-lysyl-D-alanyl-D-alanine. MurAc(oyl-L-Ala-D-gamma-Glu-L-Lys-D-Ala-D-Ala)-diphospho-undecaprenol + UDP-N-acetyl-alpha-D-glucosamine <=> Undecaprenyl-diphospho-N-acetylmuramoyl-(N-acetylglucosamine)-L-alanyl-gamma-D-glutamyl-L-lysyl-D-alanyl-D-alanine + UDP (R05662, EC 2.4.1.227). Catalysed by UDP-N-acetylglucosamine--N-acetylmuramyl-(pentapeptide) pyrophosphoryl-undecaprenol N-acetylglucosamine transferase: murG.
- XTP <=> Xanthosine 5'-phosphate. XTP + H2O <=> Xanthosine 5'-phosphate + Diphosphate (R02720, EC 3.6.1.66). Catalysed by XTP/dITP diphosphohydrolase: rdgB.
- Pantetheine <=> Pantetheine 4'-phosphate. ATP + Pantetheine <=> ADP + Pantetheine 4'-phosphate (R02971, EC 2.7.1.33). Catalysed by type III pantothenate kinase: E3E15_06555.
- UDP-N-acetylmuramoyl-L-alanine <=> UDP-N-acetylmuramate. ATP + UDP-N-acetylmuramate + L-Alanine <=> ADP + Orthophosphate + UDP-N-acetylmuramoyl-L-alanine (R03193, EC 6.3.2.8). Catalysed by UDP-N-acetylmuramate--alanine ligase: murC (E3E15_07270).
- Carbamate <=> Carbamoyl phosphate. ATP + Carbamate <=> ADP + Carbamoyl phosphate (R01395, EC 6.3.5.5). Catalysed by carbamoyl-phosphate synthase large subunit: carB; carbamoyl-phosphate synthase small subunit: carA.
- L-Selenocysteine <=> L-Alanine + Hydrogen selenide. L-Selenocysteine + Reduced acceptor <=> Hydrogen selenide + L-Alanine + Acceptor (R03599, EC 4.4.1.16). Catalysed by cysteine desulfurase / selenocysteine lyase: sufS (E3E15_02575).
- Glutaminyl-tRNA <=> L-Glutamine. ATP + L-Glutamine + tRNA(Gln) <=> AMP + Diphosphate + Glutaminyl-tRNA (R03652, EC 6.1.1.18). Catalysed by glutaminyl-tRNA synthetase: E3E15_05765.
- Phylloquinone <=> Phylloquinol. Phylloquinone + NADH + H+ <=> Phylloquinol + NAD+ (R03816, EC 1.6.5.2). Catalysed by NAD(P)H dehydrogenase (quinone): wrbA.
- Glutaminyl-tRNA <=> L-Glutamyl-tRNA(Gln). Glutaminyl-tRNA + L-Glutamate + Orthophosphate + ADP <=> L-Glutamyl-tRNA(Gln) + L-Glutamine + ATP + H2O (R03905, EC 6.3.5.7). Catalysed by aspartyl-tRNA(Asn)/glutamyl-tRNA(Gln) amidotransferase subunit A: gatA (E3E15_00585); aspartyl-tRNA(Asn)/glutamyl-tRNA(Gln) amidotransferase subunit B: gatB (E3E15_00590); aspartyl-tRNA(Asn)/glutamyl-tRNA(Gln) amidotransferase subunit C: gatC (E3E15_00580).
- L-Selenomethionine <=> Selenomethionyl-tRNA(Met). ATP + L-Selenomethionine + tRNA(Met) <=> AMP + Diphosphate + Selenomethionyl-tRNA(Met) (R04773, EC 6.1.1.10). Catalysed by methionyl-tRNA synthetase: metG (E3E15_06115).
- (R)-Lipoate <=> Lipoyl-AMP. ATP + (R)-Lipoate <=> Diphosphate + Lipoyl-AMP (R07770, EC 6.3.1.20). Catalysed by lipoate---protein ligase: E3E15_02750.
- (S)-2-Aminobutanoate <=> gamma-L-Glutamyl-L-2-aminobutyrate. ATP + L-Glutamate + (S)-2-Aminobutanoate <=> ADP + Orthophosphate + gamma-L-Glutamyl-L-2-aminobutyrate (R10993, EC 6.3.2.2). Catalysed by glutamate---cysteine ligase: gshA.
- gamma-L-Glutamyl-L-2-aminobutyrate <=> Ophthalmate. ATP + gamma-L-Glutamyl-L-2-aminobutyrate + Glycine <=> ADP + Orthophosphate + Ophthalmate (R10994, EC 6.3.2.3). Catalysed by glutathione synthase: gshB.
- (R)-Lipoate <=> Enzyme N6-(lipoyl)lysine. ATP + (R)-Lipoate + [Lipoyl-carrier protein]-L-lysine <=> Protein N6-(lipoyl)lysine + AMP + Diphosphate (R11143, EC 6.3.1.20). Catalysed by lipoate---protein ligase: E3E15_02750.
- H. pylori KDO2-lipid IVA <=> Stearoyl-KDO2-lipid IVA. Octadecanoyl-[acyl-carrier protein] + H. pylori KDO2-lipid IVA <=> Stearoyl-KDO2-lipid IVA + Acyl-carrier protein (R12193, EC 2.3.1.-). Catalysed by Kdo2-lipid IVA lauroyltransferase/acyltransferase: E3E15_00320, E3E15_00325.
- Acyl-[acyl-carrier protein] <=> Acyl phosphate. Acyl-[acyl-carrier protein] + Orthophosphate <=> Acyl phosphate + Acyl-carrier protein (R12240, EC 2.3.1.274). Catalysed by phosphate acyltransferase: plsX (E3E15_05800).
- (R)-Lipoate <=> Lipoylprotein. ATP + (R)-Lipoate + Glycine cleavage system H <=> Lipoylprotein + AMP + Diphosphate (R12433, EC 6.3.1.20). Catalysed by lipoate---protein ligase: E3E15_02750.
- Dihydrolipoate <=> Dihydrolipoyl-AMP. ATP + Dihydrolipoate <=> Dihydrolipoyl-AMP + Diphosphate (R12434). Catalysed by lipoate---protein ligase: E3E15_02750.
- Acyl-[acyl-carrier protein] + Malonyl-[acyl-carrier protein] <=> 3-Oxoacyl-[acyl-carrier protein] + CO2 + Acyl-carrier protein (R02768, EC 2.3.1.179). Catalysed by 3-oxoacyl-[acyl-carrier-protein] synthase II: fabF.

Other genes on the map
- E3E15_01540: acyl-CoA desaturase [K00507; EC 1.14.19.1]
- E3E15_06405: acyl-CoA desaturase [K00507; EC 1.14.19.1]
- atpB (E3E15_00825): F-type H+-transporting ATPase subunit a [K02108]
- E3E15_00845: F0F1 ATP synthase subunit alpha [K02111; EC 7.1.2.2, 7.2.2.1]
- atpD (E3E15_00855): F0F1 ATP synthase subunit beta [K02112; EC 7.1.2.2, 7.2.2.1]
- cyoC (E3E15_07550): cytochrome o ubiquinol oxidase subunit III [K02299]
- cyoD (E3E15_07545): cytochrome o ubiquinol oxidase subunit IV [K02300]
- E3E15_03495: O-antigen ligase domain-containing protein [K02847; EC 2.4.99.26]
- E3E15_05095: penicillin-binding protein 2 [K03587; EC 3.4.16.4]
- E3E15_01140: NAD(P)/FAD-dependent oxidoreductase [K03885; EC 1.6.5.9]
- E3E15_04225: D-alanyl-D-alanine carboxypeptidase [K07258; EC 3.4.16.4]
- dacB (E3E15_02835): D-alanyl-D-alanine carboxypeptidase/D-alanyl-D-alanine-endopeptidase [K07259; EC 3.4.16.4, 3.4.21.-]
- E3E15_03375: D-alanyl-D-alanine carboxypeptidase family protein [K07260; EC 3.4.17.14]

Name of this pathway: Metabolic pathways - Allofrancisella frigidaquae
KEGG pathway afri01100

Modules complete in this genome
- Serine biosynthesis, glycerate-3P => serine (M00020)
- Shikimate pathway, phosphoenolpyruvate + erythrose-4P => chorismate (M00022)
- Tryptophan biosynthesis, chorismate => tryptophan (M00023)
- De novo purine biosynthesis, PRPP + glutamine => IMP (M00048)
- Adenine ribonucleotide biosynthesis, IMP => ADP,ATP (M00049)
- Guanine ribonucleotide biosynthesis, IMP => GDP,GTP (M00050)
- Pyrimidine ribonucleotide biosynthesis, UMP => UDP/UTP,CDP/CTP (M00052)
- Deoxyribonucleotide biosynthesis, ADP/GDP/CDP/UDP => dATP/dGTP/dCTP/dUTP (M00053)
- beta-Oxidation, acyl-CoA synthesis (M00086)
- Glucuronate degradation, glucuronate => pyruvate + glyceraldehyde-3P (M00061)
- CMP-KDO biosynthesis, ribulose-5P => CMP-KDO (M00063)
- NADH:quinone oxidoreductase, prokaryotes (M00144)
- Succinate dehydrogenase, prokaryotes (M00149)
- Citrate cycle, first carbon oxidation, oxaloacetate => 2-oxoglutarate (M00010)
- Citrate cycle, second carbon oxidation, 2-oxoglutarate => oxaloacetate (M00011)
- Glycolysis, core module involving three-carbon compounds (M00002)
- Gluconeogenesis, oxaloacetate => fructose-6P (M00003)
- PRPP biosynthesis, ribose-5P => PRPP (M00005)
- Glutathione biosynthesis, glutamate => glutathione (M00118)
- Pentose phosphate pathway, non-oxidative phase, fructose-6P => ribose-5P (M00007)
- Citrate cycle (TCA cycle, Krebs cycle) (M00009)
- Coenzyme A biosynthesis, pantothenate => CoA (M00120)
- Biotin biosynthesis, pimeloyl-ACP/CoA => biotin (M00123)
- UDP-Glc biosynthesis, Glc => UDP-Glc (M00549)
- Glycine cleavage system (M00621)
- Cytochrome o ubiquinol oxidase (M00417)
- Pimeloyl-ACP biosynthesis, BioC-BioH pathway, malonyl-ACP => pimeloyl-ACP (M00572)
- F-type ATPase, prokaryotes and chloroplasts (M00157)
- Phosphate acetyltransferase-acetate kinase pathway, acetyl-CoA => acetate (M00579)
- Fatty acid biosynthesis, initiation (M00082)
- Fatty acid biosynthesis, elongation (M00083)
- Pyruvate oxidation, pyruvate => acetyl-CoA (M00307)
- Phosphatidylethanolamine (PE) biosynthesis, PA => PS => PE (M00093)
- Lipoic acid biosynthesis, plants and bacteria, octanoyl-ACP => dihydrolipoyl-E2/H (M00881)
- Pyrimidine deoxyribonucleotide biosynthesis, UDP => dTTP (M00938)
- Proline degradation, proline => glutamate (M00970)
- UDP-GlcNAc biosynthesis, prokaryotes, Fru-6P => UDP-GlcNAc (M00909)
- UDP-MurNAc biosynthesis, Fru-6P => UDP-MurNAc (M00995)
- GDP-L-Fuc biosynthesis, GDP-Man => GDP-L-Fuc (M01016)
- GDP-Man biosynthesis, Fru-6P => GDP-Man (M01000)

Related pathways
- Glycolysis / Gluconeogenesis; Citrate cycle (TCA cycle); Pentose phosphate pathway; Pentose and glucuronate interconversions; Fructose and mannose metabolism; Galactose metabolism; Fatty acid biosynthesis; Fatty acid degradation; Secondary bile acid biosynthesis; Ubiquinone and other terpenoid-quinone biosynthesis; Oxidative phosphorylation; Arginine biosynthesis; Purine metabolism; Pyrimidine metabolism; Alanine, aspartate and glutamate metabolism; Glycine, serine and threonine metabolism; Monobactam biosynthesis; Cysteine and methionine metabolism; Valine, leucine and isoleucine degradation; Lysine biosynthesis; Lysine degradation; Arginine and proline metabolism; Tyrosine metabolism; Phenylalanine metabolism; Benzoate degradation; Phenylalanine, tyrosine and tryptophan biosynthesis; Novobiocin biosynthesis; Taurine and hypotaurine metabolism; Selenocompound metabolism; Cyanoamino acid metabolism; D-Amino acid metabolism; Glutathione metabolism; Starch and sucrose metabolism; Amino sugar and nucleotide sugar metabolism; Streptomycin biosynthesis; Lipopolysaccharide biosynthesis; O-Antigen nucleotide sugar biosynthesis; Peptidoglycan biosynthesis; Glycerolipid metabolism; Inositol phosphate metabolism; Glycerophospholipid metabolism; alpha-Linolenic acid metabolism; Pyruvate metabolism; Glyoxylate and dicarboxylate metabolism; Propanoate metabolism; Butanoate metabolism; One carbon pool by folate; Methane metabolism; Carbon fixation by Calvin cycle; Other carbon fixation pathways; Thiamine metabolism; Riboflavin metabolism; Vitamin B6 metabolism; Nicotinate and nicotinamide metabolism; Pantothenate and CoA biosynthesis; Biotin metabolism; Lipoic acid metabolism; Folate biosynthesis; Porphyrin metabolism; Terpenoid backbone biosynthesis; Pinene, camphor and geraniol degradation; Nitrogen metabolism; Biosynthesis of various plant secondary metabolites; Biosynthesis of unsaturated fatty acids
